Cardiolipin Biosynthesis CL(i-12:0/i-22:0/a-13:0/i-24:0) (SMP0054329, PW055237)

Organism: Homo sapiens
Category: Disease

Description:
Cardiolipin (CL) is an important component of the inner mitochondrial membrane where it constitutes about 20% of the total lipid composition. It is essential for the optimal function of numerous enzymes that are involved in mitochondrial energy metabolism. (Wikipedia) Cardiolipin biosynthesis occurs mainly in the mitochondria, but there also exists an alternative synthesis route for CDP-diacylglycerol that takes place in the endoplasmic reticulum. This second route may supplement this pathway. All membrane-localized enzymes are coloured dark green in the image. First, dihydroxyacetone phosphate (or glycerone phosphate) from glycolysis is used by the cytosolic enzyme glycerol-3-phosphate dehydrogenase [NAD(+)] to synthesize sn-glycerol 3-phosphate. Second, the mitochondrial outer membrane enzyme glycerol-3-phosphate acyltransferase esterifies an acyl-group to the sn-1 position of sn-glycerol 3-phosphate to form 1-acyl-sn-glycerol 3-phosphate (lysophosphatidic acid or LPA). Third, the enzyme 1-acyl-sn-glycerol-3-phosphate acyltransferase converts LPA into phosphatidic acid (PA or 1,2-diacyl-sn-glycerol 3-phosphate) by esterifying an acyl-group to the sn-2 position of the glycerol backbone. PA is then transferred to the inner mitochondrial membrane to continue cardiolipin synthesis. Fourth, magnesium-dependent phosphatidate cytidylyltransferase catalyzes the conversion of PA into CDP-diacylglycerol. Fifth, CDP-diacylglycerol--glycerol-3-phosphate 3-phosphatidyltransferase synthesizes phosphatidylglycerophosphate (PGP). Sixth, phosphatidylglycerophosphatase and protein-tyrosine phosphatase dephosphorylates PGP to form phosphatidylglycerol (PG). Last, cardiolipin synthase catalyzes the synthesis of cardiolipin by transferring a phosphatidyl group from a second CDP-diacylglycerol to PG. It requires a divalent metal cation cofactor. Newly synthesized cardiolipins undergo remodeling, a process carried out by the enzyme tafazzin. A mutated tafazzin gene disrupts this post-synthetic remodeling and causes Barth syndrome (BTHS), an X-linked human disease (PMID: 16973164). BTHS patients seem to lack acyl specificity and consequently, many potential cardiolipin species can exist (PMID: 16226238).

Steps:
1. NADH + Dihydroxyacetone phosphate + Hydrogen Ion => NAD + Glycerol 3-phosphate; catalyst: Glycerol-3-phosphate dehydrogenase [NAD(+)], cytoplasmic (GPD1)
2. Isododecanoyl-CoA + Glycerol 3-phosphate => Coenzyme A + LPA(i-12:0/0:0); catalyst: Glycerol-3-phosphate acyltransferase 1, mitochondrial (GPAM)
3. LPA(i-12:0/0:0) + Isodocosanoyl-CoA => Coenzyme A + PA(i-12:0/i-22:0); catalyst: 1-acyl-sn-glycerol-3-phosphate acyltransferase epsilon (AGPAT5)
4. PA(i-12:0/i-22:0) + Cytidine triphosphate => CDP-DG(i-12:0/i-22:0) + Pyrophosphate; catalyst: Phosphatidate cytidylyltransferase 2 (CDS2); EC 2.7.7.41
5. CDP-DG(i-12:0/i-22:0) + Glycerol 3-phosphate => Cytidine monophosphate + PGP(i-12:0/i-22:0); catalyst: CDP-diacylglycerol--glycerol-3-phosphate 3-phosphatidyltransferase, mitochondrial (PGS1); EC 2.7.8.5
6. Water + PGP(i-12:0/i-22:0) => PG(i-12:0/i-22:0) + Phosphate; catalyst: Phosphatidylglycerophosphatase and protein-tyrosine phosphatase 1 (PTPMT1)
7. PG(i-12:0/i-22:0) + CDP-DG(a-13:0/i-24:0) => Cytidine monophosphate + CL(i-12:0/i-22:0/a-13:0/i-24:0); catalyst: Cardiolipin synthase (CRLS1)

Linked pathways:
Glycolysis via Dihydroxyacetone phosphate

Proteins:
Phosphatidate cytidylyltransferase 2 (CDS2, O95674); Cardiolipin synthase (CRLS1, Q9UJA2); CDP-diacylglycerol--glycerol-3-phosphate 3-phosphatidyltransferase, mitochondrial (PGS1, Q32NB8); Glycerol-3-phosphate acyltransferase 1, mitochondrial (GPAM, Q9HCL2); Glycerol-3-phosphate dehydrogenase [NAD(+)], cytoplasmic (GPD1, P21695); Phosphatidylglycerophosphatase and protein-tyrosine phosphatase 1 (PTPMT1, Q8WUK0); 1-acyl-sn-glycerol-3-phosphate acyltransferase epsilon (AGPAT5, Q9NUQ2)

Metabolites:
CDP-DG(a-13:0/i-24:0); CDP-DG(i-12:0/i-22:0); CL(i-12:0/i-22:0/a-13:0/i-24:0); Coenzyme A; Cytidine monophosphate; Cytidine triphosphate; Dihydroxyacetone phosphate; Glycerol 3-phosphate; Hydrogen Ion; Isodocosanoyl-CoA; Isododecanoyl-CoA; LPA(i-12:0/0:0); NAD; NADH; PA(i-12:0/i-22:0); PG(i-12:0/i-22:0); PGP(i-12:0/i-22:0); Phosphate; Pyrophosphate; Water

References:
PMID 16678169, PMID 21173190, PMID 22409430, PMID 18238778, PMID 16460752, PMID 24549054, PMID 7772607, PMID 14702039, PMID 17974005